iCW773_psilocybin (27410/group-assignment-2021-Group-13-Psilocybin-production-in-Corynebacterium-glutamicum): Folate Metabolism
Organism: Corynebacterium glutamicum ATCC 13032
6 reactions and 4 genes.
The model file names no subsystems; reactions are grouped by the subsystem or pathway that their identifiers have in BiGG, VMH, KEGG or MetaCyc, so a group may be only a fragment of its pathway.

reaction | equation | compartment | EC | gene rule | PMID
FOMETRi: Aminomethyltransferase | 5-Formyltetrahydrofolate + H+ → H2O + 5,10_Methenyltetrahydrofolate | cytosol | 2.1.2.10 | cg1003 | - Closed in the default model.
MTHFC: methenyltetrahydrofolate cyclohydrolase | H2O + 5,10_Methenyltetrahydrofolate → 10-Formyltetrahydrofolate + H+ | cytosol | 1.5.1.15, 3.5.4.9 | cg0750 | -
FTHFD: formyltetrahydrofolate deformylase | 10-Formyltetrahydrofolate + H2O → Formate + H+ + 5,6,7,8-Tetrahydrofolate | cytosol | 3.5.1.10 | cg0457 | -
GLYCL: Glycine Cleavage System | Glycine + NAD+ + 5,6,7,8-Tetrahydrofolate → CO2 + 5,10_Methylenetetrahydrofolate + NADH + Ammonium | cytosol | 1.4.4.2, 1.8.1.4, 2.1.2.10 | - | -
MTHFD: methylenetetrahydrofolate dehydrogenase (NADP) | 5,10_Methylenetetrahydrofolate + NADP+ → 5,10_Methenyltetrahydrofolate + NADPH | cytosol | 1.5.1.5 | cg0750 | -
MTHFR2: 5,10_Methylenetetrahydrofolate reductase (NADH) | 2 H+ + 5,10_Methylenetetrahydrofolate + NADH → 5_Methyltetrahydrofolate + NAD+ | cytosol | 1.5.1.20 | cg2383 | -

Genes: cg1003, cg0457, cg0750, cg2383